LOS core oligosaccharide biosynthesis in an organism or community that the file does not name
Subsystem of Blochmannia floridanus SEED model (ModelSEED/ProjectNotebooks), a genome-scale metabolic model of an organism or community that the file does not name. It holds 4 reactions and 3 genes.

1. sedoheptulose 7-phosphate isomerase (rxn03917), EC 5.-.-.-
   Sedoheptulose7-phosphate <-> D-Glycero-D-manno-heptose7-phosphate  (cytosol)
   Genes: peg.212

2. D-glycero-D-manno-heptose 7-phosphate kinase (rxn03918), EC 2.7.-.-
   ATP + D-Glycero-D-manno-heptose7-phosphate <-> ADP + D-Glycero-D-manno-heptose1-7-bisphosphate  (cytosol)
   Genes: peg.60

3. D-glycero-D-manno-hepose 1-phosphate adenyltransferase (rxn03916), EC 2.7.-.-
   ATP + D-Glycero-D-manno-heptose1-phosphate <-> PPi + ADP-D-glycero-D-manno-heptose  (cytosol)
   Genes: peg.60

4. ADP-D-glycero-D-manno-heptose 6-epimerase (rxn03511), EC 5.1.3.20
   ADP-D-glycero-D-manno-heptose <-> ADP-L-glycero-D-manno-heptose  (cytosol)
   Genes: peg.566